# Nicotinate and nicotinamide metabolism - Devosia sp. MC521
KEGG pathway devo00760
Organism: Devosia sp. MC521 (Prokaryotes > Bacteria > Alphaproteobacteria > Devosia)
Projected from a reference pathway through KEGG orthologs, so not all of it need apply to this organism.
Class: Metabolism > Metabolism of cofactors and vitamins

## Reactions
* Nicotinate D-ribonucleotide <=> Deamino-NAD+. ATP + Nicotinate D-ribonucleotide <=> Diphosphate + Deamino-NAD+ (R03005, EC 2.7.7.18). Catalysed by nicotinate-nucleotide adenylyltransferase: H4N61_16495.
* Deamino-NAD+ => NAD+. ATP + Deamino-NAD+ + Ammonia <=> AMP + Diphosphate + NAD+ (R00189, EC 6.3.1.5). Catalysed by NAD+ synthase: H4N61_04095.
* Succinate semialdehyde => Succinate. Succinate semialdehyde + NAD+ + H2O <=> Succinate + NADH + H+ (R00713, EC 1.2.1.16). Catalysed by succinate-semialdehyde dehydrogenase / glutarate-semialdehyde dehydrogenase: H4N61_04985, gabD (H4N61_05505).
* Succinate semialdehyde => Succinate. Succinate semialdehyde + NADP+ + H2O <=> Succinate + NADPH + H+ (R00714, EC 1.2.1.16, 1.2.1.79). Catalysed by succinate-semialdehyde dehydrogenase / glutarate-semialdehyde dehydrogenase: H4N61_04985, gabD.
* Nicotinate D-ribonucleotide <=> Nicotinate. Nicotinate D-ribonucleotide + Diphosphate + ADP + Orthophosphate <=> Nicotinate + 5-Phospho-alpha-D-ribose 1-diphosphate + ATP + H2O + H+ (R01724, EC 6.3.4.21). Catalysed by nicotinate phosphoribosyltransferase: pncB (H4N61_17790).
* Nicotinate D-ribonucleotide => Nicotinate D-ribonucleoside. Nicotinate D-ribonucleotide + H2O <=> Nicotinate D-ribonucleoside + Orthophosphate (R03346, EC 3.1.3.5). Catalysed by 5'/3'-nucleotidase: surE (H4N61_06860); 5'-nucleotidase / UDP-sugar diphosphatase: H4N61_13205.
* Nicotinate D-ribonucleoside <=> Nicotinate. Nicotinate D-ribonucleoside + Orthophosphate <=> Nicotinate + alpha-D-Ribose 1-phosphate + H+ (R02295, EC 2.4.2.1). Catalysed by purine-nucleoside phosphorylase: deoD (H4N61_17200).
* Deamino-NAD+ => Nicotinate D-ribonucleotide. Deamino-NAD+ + H2O <=> AMP + Nicotinate D-ribonucleotide (R03004, EC 3.6.1.9). Catalysed by nucleoside triphosphate diphosphatase: mazG (H4N61_08165).
* Nicotinamide => Nicotinate. Nicotinamide + H2O <=> Nicotinate + Ammonia (R01268, EC 3.5.1.19). Catalysed by nicotinamidase/pyrazinamidase: pncA (H4N61_17460).
* NAD+ => Nicotinamide D-ribonucleotide. NAD+ + H2O <=> AMP + Nicotinamide D-ribonucleotide (R00103, EC 3.6.1.9). Catalysed by nucleoside triphosphate diphosphatase: mazG.
* Nicotinamide D-ribonucleotide <=> NAD+. ATP + Nicotinamide D-ribonucleotide <=> Diphosphate + NAD+ (R00137, EC 2.7.7.18). Catalysed by nicotinate-nucleotide adenylyltransferase: H4N61_16495.
* NAD+ => NADP+. ATP + NAD+ <=> ADP + NADP+ (R00104, EC 2.7.1.23). Catalysed by NAD+ kinase: H4N61_10795.
* NAD+ <=> NADP+. NADPH + NAD+ <=> NADP+ + NADH (R00112, EC 1.6.1.1). Catalysed by NAD(P) transhydrogenase: sthA (H4N61_01685).
* NAD+ <=> NADP+. NADPH + NAD+ + H+ <=> NADP+ + NADH + H+ (R13176, EC 7.1.1.1). Catalysed by proton-translocating NAD(P)+ transhydrogenase subunit alpha: H4N61_14710, H4N61_14715; proton-translocating NAD(P)+ transhydrogenase subunit beta: H4N61_14720.
* Nicotinamide D-ribonucleotide => Nicotinate D-ribonucleotide. Nicotinamide D-ribonucleotide + H2O <=> Nicotinate D-ribonucleotide + Ammonia (R02322, EC 3.5.1.42). Catalysed by nicotinamide-nucleotide amidase: H4N61_08215.
* Nicotinamide D-ribonucleotide => Nicotinamide-beta-riboside. Nicotinamide D-ribonucleotide + H2O <=> Nicotinamide-beta-riboside + Orthophosphate (R02323, EC 3.1.3.5). Catalysed by 5'/3'-nucleotidase: surE; 5'-nucleotidase / UDP-sugar diphosphatase: H4N61_13205.
* Nicotinamide-beta-riboside <=> Nicotinamide. Nicotinamide-beta-riboside + Orthophosphate <=> Nicotinamide + alpha-D-Ribose 1-phosphate (R02294, EC 2.4.2.1). Catalysed by purine-nucleoside phosphorylase: deoD.
